# Biosynthesis of secondary metabolites - Onychostoma macrolepis (part 3 of 3)
KEGG pathway omc01110
Organism: Onychostoma macrolepis (Eukaryotes > Animals > Fishes > Cypriniformes)
Genes are placed on KEGG's reference pathway by orthology. The organism may not use every step.

## Further reactions
- Glutaryl-CoA <=> Crotonoyl-CoA. Glutaryl-CoA + Electron-transferring flavoprotein <=> Crotonoyl-CoA + Reduced electron-transferring flavoprotein + CO2 (R02488, EC 1.3.8.6). Catalysed by glutaryl-CoA dehydrogenase: gcdhb (131536021), gcdha (131543102).
- L-2-Aminoadipate 6-semialdehyde <=> N6-(L-1,3-Dicarboxypropyl)-L-lysine. N6-(L-1,3-Dicarboxypropyl)-L-lysine + NAD+ + H2O <=> L-Glutamate + L-2-Aminoadipate 6-semialdehyde + NADH + H+ (R02313, EC 1.5.1.9). Catalysed by alpha-aminoadipic semialdehyde synthase: aass (131534050).
- N6-(L-1,3-Dicarboxypropyl)-L-lysine <=> L-Lysine. N6-(L-1,3-Dicarboxypropyl)-L-lysine + NADP+ + H2O <=> L-Lysine + 2-Oxoglutarate + NADPH + H+ (R00716, EC 1.5.1.8). Catalysed by alpha-aminoadipic semialdehyde synthase: aass.
- L-2-Aminoadipate <=> L-2-Aminoadipate 6-semialdehyde. L-2-Aminoadipate 6-semialdehyde + NAD+ + H2O <=> L-2-Aminoadipate + NADH + H+ (R03102, EC 1.2.1.31). Catalysed by aldehyde dehydrogenase family 7 member A1: aldh7a1.
- L-2-Aminoadipate <=> L-2-Aminoadipate 6-semialdehyde. L-2-Aminoadipate 6-semialdehyde + NADP+ + H2O <=> L-2-Aminoadipate + NADPH + H+ (R03103, EC 1.2.1.31). Catalysed by aldehyde dehydrogenase family 7 member A1: aldh7a1.
- Cephalosporin C <=> (7R)-7-(5-Carboxy-5-oxopentanoyl)aminocephalosporinate. Cephalosporin C + H2O + Oxygen <=> (7R)-7-(5-Carboxy-5-oxopentanoyl)aminocephalosporinate + Ammonia + Hydrogen peroxide (R07400, EC 1.4.3.3). Catalysed by D-amino-acid oxidase: 131541059, 131541060.
- S-Adenosyl-L-methionine <=> S-Adenosylmethioninamine. S-Adenosyl-L-methionine + H+ <=> S-Adenosylmethioninamine + CO2 (R00178, EC 4.1.1.50). Catalysed by S-adenosylmethionine decarboxylase: amd1 (131527721).
- L-Arginine <=> Urea + L-Ornithine. L-Arginine + H2O <=> L-Ornithine + Urea (R00551, EC 3.5.3.1). Catalysed by arginase: arg1 (131550828), arg2 (131552118).
- L-Arginine <=> L-Citrulline. 2 L-Arginine + 4 Oxygen + 3 NADPH + 3 H+ <=> 2 Nitric oxide + 2 L-Citrulline + 3 NADP+ + 4 H2O (R00557, EC 1.14.13.39). Catalysed by nitric-oxide synthase, brain: nos1 (131540926); nitric-oxide synthase, inducible: nos2b (131520681), nos2a (131540748).
- Propanoyl-CoA <=> (S)-Methylmalonyl-CoA. ATP + Propanoyl-CoA + HCO3- <=> ADP + Orthophosphate + (S)-Methylmalonyl-CoA (R01859, EC 6.4.1.3). Catalysed by propionyl-CoA carboxylase alpha subunit: pcca (131538083); propionyl-CoA carboxylase beta subunit: pccb (131520911).
- Isocitrate <=> 2-Oxoglutarate. Isocitrate + NAD+ <=> 2-Oxoglutarate + CO2 + NADH + H+ (R00709, EC 1.1.1.41). Catalysed by isocitrate dehydrogenase (NAD+): idh3b (131529089), 131531639, idh3g (131532593), idh3a (131534222).
- Isocitrate <=> Oxalosuccinate. Isocitrate + NADP+ <=> Oxalosuccinate + NADPH + H+ (R01899, EC 1.1.1.42). Catalysed by isocitrate dehydrogenase: idh2 (131524380), idh1 (131547512).
- Oxalosuccinate <=> 2-Oxoglutarate. Oxalosuccinate <=> 2-Oxoglutarate + CO2 (R00268, EC 1.1.1.42). Catalysed by isocitrate dehydrogenase: idh2, idh1.
- (S)-Malate <=> Fumarate. (S)-Malate <=> Fumarate + H2O (R01082, EC 4.2.1.2). Catalysed by fumarate hydratase, class II: fh (131551556).
- D-Glucose 1-phosphate <=> alpha-D-Glucose 6-phosphate (R00959, EC 5.4.2.2). Catalysed by phosphoglucomutase: pgm1 (131543053), 131554007; phosphoglucomutase / phosphopentomutase: pgm2 (131550589).
- alpha-D-Glucose 6-phosphate <=> beta-D-Glucose 6-phosphate (R02739, EC 5.3.1.9). Catalysed by glucose-6-phosphate isomerase: gpib (131524940), gpia (131534308).
- beta-D-Glucose 6-phosphate <=> D-Glucono-1,5-lactone 6-phosphate. beta-D-Glucose 6-phosphate + NADP+ <=> D-Glucono-1,5-lactone 6-phosphate + NADPH + H+ (R02736, EC 1.1.1.363, 1.1.1.49). Catalysed by glucose-6-phosphate 1-dehydrogenase: g6pd (131531986); hexose-6-phosphate dehydrogenase: h6pd (131542979).
- D-Glucono-1,5-lactone 6-phosphate <=> 6-Phospho-D-gluconate. D-Glucono-1,5-lactone 6-phosphate + H2O <=> 6-Phospho-D-gluconate (R02035, EC 3.1.1.31). Catalysed by hexose-6-phosphate dehydrogenase: h6pd.
- 6-Phospho-D-gluconate <=> D-Ribulose 5-phosphate. 6-Phospho-D-gluconate + NADP+ <=> D-Ribulose 5-phosphate + CO2 + NADPH + H+ (R01528, EC 1.1.1.44). Catalysed by 6-phosphogluconate dehydrogenase: pgd (131531750).
- 6-Phospho-D-gluconate <=> D-Ribulose 5-phosphate. 6-Phospho-D-gluconate + NAD+ <=> D-Ribulose 5-phosphate + CO2 + NADH + H+ (R10221, EC 1.1.1.343). Catalysed by 6-phosphogluconate dehydrogenase: pgd.
- beta-D-Glucose 6-phosphate <=> D-Glucono-1,5-lactone 6-phosphate. beta-D-Glucose 6-phosphate + NAD+ <=> D-Glucono-1,5-lactone 6-phosphate + NADH + H+ (R10907, EC 1.1.1.363). Catalysed by glucose-6-phosphate 1-dehydrogenase: g6pd.
- alpha-D-Glucose 6-phosphate <=> beta-D-Fructose 6-phosphate (R02740, EC 5.3.1.9). Catalysed by glucose-6-phosphate isomerase: gpib, gpia.
- alpha-D-Glucose 6-phosphate <=> D-Fructose 6-phosphate (R13199, EC 5.3.1.9). Catalysed by glucose-6-phosphate isomerase: gpib, gpia.
- D-Glucose 1-phosphate <=> D-Glucose 6-phosphate (R08639, EC 5.4.2.2). Catalysed by phosphoglucomutase: pgm1, 131554007.
- D-Glucose 6-phosphate <=> D-Glucose. ATP + D-Glucose <=> ADP + D-Glucose 6-phosphate (R00299, EC 2.7.1.1). Catalysed by hexokinase: hk2 (131540510), hkdc1 (131552290), hk1 (131552291).
- D-Glucono-1,5-lactone <=> D-Gluconic acid. D-Glucono-1,5-lactone + H2O <=> D-Gluconic acid (R01519, EC 3.1.1.17). Catalysed by gluconolactonase: rgn (131542425).
- D-Glucose 6-phosphate <=> D-Glucose. D-Glucose 6-phosphate + H2O <=> D-Glucose + Orthophosphate (R00303, EC 3.1.3.9). Catalysed by glucose-6-phosphatase: g6pc1b (131537055), g6pc3 (131550629), g6pc1a.1 (131550656), g6pc1a.2 (131550658).
- D-Glucose 6-phosphate <=> D-Fructose 6-phosphate (R00771, EC 5.3.1.9). Catalysed by glucose-6-phosphate isomerase: gpib, gpia.
- D-Glucose 6-phosphate <=> 1D-myo-Inositol 3-phosphate (R07324, EC 5.5.1.4). Catalysed by myo-inositol-1-phosphate synthase: 131533074, 131533081.
- 1D-myo-Inositol 3-phosphate <=> myo-Inositol. 1D-myo-Inositol 3-phosphate + H2O <=> myo-Inositol + Orthophosphate (R01187, EC 3.1.3.25). Catalysed by myo-inositol-1(or 4)-monophosphatase: impa1 (131527758), impa2 (131533377).
- Starch <=> D-Glucose 1-phosphate. Starch + Orthophosphate <=> Amylose + D-Glucose 1-phosphate (R02111, EC 2.4.1.1). Catalysed by glycogen phosphorylase: pygb (131522932), pygma (131529468), pygmb (131544549), pygl (131552785); glycogen debranching enzyme: agla (131531982), 131533240.
- Starch <=> Maltose + Dextrin. Starch <=> Dextrin + Maltose (R02112, EC 3.2.1.1). Catalysed by alpha-amylase: amy2al1 (131523095), amy2al2 (131523650), 131524330, amy2a (131524431).
- Maltodextrin <=> Maltose. Maltodextrin + H2O <=> Maltose (R11262, EC 3.2.1.1). Catalysed by alpha-amylase: amy2al1, amy2al2, 131524330, amy2a.
- alpha,alpha-Trehalose <=> D-Glucose. alpha,alpha-Trehalose + H2O <=> 2 D-Glucose (R00010, EC 3.2.1.28). Catalysed by alpha,alpha-trehalase: treh (131524163).
- Succinate <=> Succinyl-CoA. GTP + Succinate + CoA <=> GDP + Orthophosphate + Succinyl-CoA (R00432, EC 6.2.1.4). Catalysed by succinyl-CoA synthetase alpha subunit: suclg1 (131545394); succinyl-CoA synthetase beta subunit: sucla2 (131542262), suclg2 (131549085).
- Succinate <=> Succinyl-CoA. ITP + Succinate + CoA <=> IDP + Orthophosphate + Succinyl-CoA (R00727, EC 6.2.1.4). Catalysed by succinyl-CoA synthetase alpha subunit: suclg1; succinyl-CoA synthetase beta subunit: sucla2, suclg2.
- Succinate <=> Fumarate. Quinone + Succinate <=> Hydroquinone + Fumarate (R02164, EC 1.3.5.1). Catalysed by succinate dehydrogenase (ubiquinone) flavoprotein subunit: sdha (131526312); succinate dehydrogenase (ubiquinone) iron-sulfur subunit: sdhb (131530514), 131532398; succinate dehydrogenase (ubiquinone) cytochrome b560 subunit: sdhc (131553217); succinate dehydrogenase (ubiquinone) membrane anchor subunit: sdhdb (131520713), sdhda (131541119).
- L-Threonine <=> Glycine. L-Threonine <=> Glycine + Acetaldehyde (R00751, EC 4.1.2.48). Catalysed by threonine aldolase: 131520289, tha1 (131551635).
- L-Threonine <=> 2-Oxobutanoate. L-Threonine <=> 2-Oxobutanoate + Ammonia (R00996, EC 4.3.1.19). Catalysed by threonine dehydratase: 131551791; L-serine/L-threonine ammonia-lyase: sdsl.
- Fe-coproporphyrin III <=> Coproporphyrin III. Fe-coproporphyrin III + 2 H+ <=> Coproporphyrin III + Fe2+ (R11329, EC 4.99.1.9). Catalysed by protoporphyrin/coproporphyrin ferrochelatase: fech.
- Aminofructose 6-phosphate <=> Iminoerythrose 4-phosphate. Aminofructose 6-phosphate + D-Ribose 5-phosphate <=> Iminoerythrose 4-phosphate + Sedoheptulose 7-phosphate (R06590, EC 2.2.1.1). Catalysed by transketolase: tktb, tkta.
- Cadaverine <=> 5-Aminopentanal. Cadaverine + H2O + Oxygen <=> 5-Aminopentanal + Ammonia + Hydrogen peroxide (R06740, EC 1.4.3.21). Catalysed by primary-amine oxidase: aoc2.
- AMP <=> ADP. ADP + H2O <=> AMP + Orthophosphate (R00122, EC 3.6.1.5). Catalysed by apyrase: entpd3, entpd8, entpd1.
- AMP <=> ADP. ATP + AMP <=> 2 ADP (R00127, EC 2.7.4.3). Catalysed by adenylate kinase: ak7b (131523217), ak2 (131526456), ak8 (131540186), ak1 (131540357), ak5l (131541174), ak4 (131542392), ak5 (131553920); adenylate kinase: ak6 (131541522); adenylate/nucleoside-diphosphate kinase: ak9.
- AMP <=> IMP. AMP + H2O <=> IMP + Ammonia (R00181, EC 3.5.4.6). Catalysed by AMP deaminase: ampd3b (131524354), ampd2a (131530155), ampd3a (131544011), ampd2b (131545462), ampd1 (131545571).
- IMP <=> 1-(5'-Phosphoribosyl)-5-formamido-4-imidazolecarboxamide. IMP + H2O <=> 1-(5'-Phosphoribosyl)-5-formamido-4-imidazolecarboxamide (R01127, EC 3.5.4.10). Catalysed by phosphoribosylaminoimidazolecarboxamide formyltransferase / IMP cyclohydrolase: atic (131530183).
- IMP <=> Xanthosine 5'-phosphate. IMP + NAD+ + H2O <=> Xanthosine 5'-phosphate + NADH + H+ (R01130, EC 1.1.1.205). Catalysed by IMP dehydrogenase: impdh1a (131524784), impdh1b (131538654), impdh2 (131545398).
- Xanthosine 5'-phosphate <=> Xanthine. Xanthosine 5'-phosphate + Diphosphate <=> Xanthine + 5-Phospho-alpha-D-ribose 1-diphosphate (R02142, EC 2.4.2.8). Catalysed by hypoxanthine phosphoribosyltransferase: hprt1l (131534861), hprt1 (131553833).
- Xanthosine 5'-phosphate <=> Xanthosine. Xanthosine 5'-phosphate + H2O <=> Xanthosine + Orthophosphate (R02719, EC 3.1.3.5). Catalysed by 5'-nucleotidase: nt5c1ab (131522748), nt5c1aa (131526412), nt5c1bb (131527043), 131534235, nt5c2b (131534786), nt5c2l1 (131548104), 131550583, 131552382, nt5c2a (131552454); 5'-nucleotidase: nt5e (131526740).
- Xanthosine <=> Xanthine. Xanthosine + Orthophosphate <=> Xanthine + alpha-D-Ribose 1-phosphate (R02297, EC 2.4.2.1). Catalysed by purine-nucleoside phosphorylase: pnp4b (131521234), pnp5b (131522555), pnp6 (131524332), pnp5a (131544826), pnp4a (131549649).
- AMP <=> ADP. Nucleoside triphosphate + AMP <=> NDP + ADP (R00333, EC 2.7.4.10). Catalysed by nucleoside-triphosphate--adenylate kinase: ak3 (131548068).
- L-Asparagine <=> L-Aspartate. L-Asparagine + H2O <=> L-Aspartate + Ammonia (R00485, EC 3.5.1.1). Catalysed by L-asparaginase / beta-aspartyl-peptidase: asrgl1 (131551706), si:dkey-103j14.5 (131552714).
- Sulfate <=> Adenylyl sulfate. ATP + Sulfate <=> Diphosphate + Adenylyl sulfate (R00529, EC 2.7.7.4). Catalysed by 3'-phosphoadenosine 5'-phosphosulfate synthase: papss2a (131522888), papss1 (131542356), papss2b (131551293).
- L-Asparagine <=> L-Aspartate. ATP + L-Aspartate + L-Glutamine + H2O <=> AMP + Diphosphate + L-Asparagine + L-Glutamate (R00578, EC 6.3.5.4). Catalysed by asparagine synthase (glutamine-hydrolysing): 131523140, asns (131525911).
- N-Acetylornithine <=> L-Ornithine. N-Acetylornithine + H2O <=> Acetate + L-Ornithine (R00669, EC 3.5.1.14). Catalysed by aminoacylase: acy1 (131531179).
- (S)-Lactate <=> Pyruvate. (S)-Lactate + NAD+ <=> Pyruvate + NADH + H+ (R00703, EC 1.1.1.27). Catalysed by L-lactate dehydrogenase: ldha (131534033), ldhbb (131534632), ldhba (131539484).
- Ethanol <=> Acetaldehyde. Ethanol + NADP+ <=> Acetaldehyde + NADPH + H+ (R00746, EC 1.1.1.2). Catalysed by alcohol dehydrogenase (NADP+): akr1a1a (131541579), akr1a1b (131542358).
- Ethanol <=> Acetaldehyde. Ethanol + NAD+ <=> Acetaldehyde + NADH + H+ (R00754, EC 1.1.1.1). Catalysed by S-(hydroxymethyl)glutathione dehydrogenase / alcohol dehydrogenase: adh8a (131551802), 131551803, zgc:77938 (131553172), adh5l (131553173), adh5 (131553447).
- 5-Phosphoribosylamine <=> 5-Phospho-alpha-D-ribose 1-diphosphate. 5-Phosphoribosylamine + Diphosphate + L-Glutamate <=> L-Glutamine + 5-Phospho-alpha-D-ribose 1-diphosphate + H2O (R01072, EC 2.4.2.14). Catalysed by amidophosphoribosyltransferase: ppat (131527255).
- L-Leucine <=> 4-Methyl-2-oxopentanoate. L-Leucine + 2-Oxoglutarate <=> 4-Methyl-2-oxopentanoate + L-Glutamate (R01090, EC 2.6.1.42). Catalysed by branched-chain amino acid aminotransferase: bcat2, bcat1.
- Butanoyl-CoA <=> Crotonoyl-CoA. Butanoyl-CoA + FAD <=> FADH2 + Crotonoyl-CoA (R01175, EC 1.3.3.6, 1.3.8.1, 1.3.8.7). Catalysed by acyl-CoA oxidase: acox1, acox3; butyryl-CoA dehydrogenase: acads (131548089); acyl-CoA dehydrogenase: acadm (131522964); short-chain 2-methylacyl-CoA dehydrogenase: acadsb (131550702).
- alpha-D-Glucose <=> beta-D-Glucose (R01602, EC 5.1.3.3). Catalysed by aldose 1-epimerase: galm (131552453).
- beta-D-Glucose <=> beta-D-Glucose 6-phosphate. ATP + beta-D-Glucose <=> ADP + beta-D-Glucose 6-phosphate (R01600, EC 2.7.1.1). Catalysed by hexokinase: hk2, hkdc1, hk1.
- beta-D-Glucose <=> beta-D-Glucose 6-phosphate. beta-D-Glucose + ADP <=> beta-D-Glucose 6-phosphate + AMP (R09086, EC 2.7.1.147). Catalysed by ADP-dependent glucokinase: adpgk2 (131523372), adpgk (131533909).
- alpha-D-Glucose <=> alpha-D-Glucose 6-phosphate. ATP + alpha-D-Glucose <=> ADP + alpha-D-Glucose 6-phosphate (R01786, EC 2.7.1.1). Catalysed by hexokinase: hk2, hkdc1, hk1.
- (S)-3-Hydroxybutanoyl-CoA <=> Acetoacetyl-CoA. (S)-3-Hydroxybutanoyl-CoA + NAD+ <=> Acetoacetyl-CoA + NADH + H+ (R01975, EC 1.1.1.35). Catalysed by 3-hydroxyacyl-CoA dehydrogenase: hadh (131548998); enoyl-CoA hydratase / 3-hydroxyacyl-CoA dehydrogenase / 3,2-trans-enoyl-CoA isomerase: ehhadh (131546932).
- 2-Hexaprenyl-3-methyl-5-hydroxy-6-methoxy-1,4-benzoquinone <=> Ubiquinone-6. 2-Hexaprenyl-3-methyl-5-hydroxy-6-methoxy-1,4-benzoquinone + S-Adenosyl-L-methionine <=> Ubiquinone-6 + S-Adenosyl-L-homocysteine (R02175, EC 2.1.1.64). Catalysed by polyprenyldihydroxybenzoate methyltransferase / 3-demethylubiquinol 3-O-methyltransferase: coq3.
- Bilirubin <=> Bilirubin beta-diglucuronide. 2 UDP-glucuronate + Bilirubin <=> 2 UDP + Bilirubin beta-diglucuronide (R02389, EC 2.4.1.17). Catalysed by glucuronosyltransferase: ugt5f1 (131524118), 131532995, ugt5a2 (131534667), ugt5a1 (131534668), ugt5a5 (131534669), 131535841, 131535864, 131535873, 131540390, 131540589, 131540591, 131541076, 131541436, ugt5g1 (131544101), ugt5e1 (131545221), 131546878, 131546880, 131546904, 131546905, ugt5d1 (131548408), ugt5g2 (131548805), 131548924, 131548927, 131548929.
- Bilirubin beta-diglucuronide <=> D-Urobilinogen. Bilirubin beta-diglucuronide + 2 H2O + 3 Reduced acceptor <=> D-Urobilinogen + 2 D-Glucuronate + 3 Acceptor (R04979, EC 3.2.1.31). Catalysed by beta-glucuronidase: gusb (131541325).
- Bilirubin <=> Biliverdin. Bilirubin + NAD+ <=> Biliverdin + NADH + H+ (R02391, EC 1.3.1.24). Catalysed by biliverdin reductase: blvra (131550914); biliverdin reductase / flavin reductase: blvrb (131523974).
- Bilirubin <=> Biliverdin. Bilirubin + NADP+ <=> Biliverdin + NADPH + H+ (R02393, EC 1.3.1.24). Catalysed by biliverdin reductase: blvra; biliverdin reductase / flavin reductase: blvrb.
- Prunasin <=> Mandelonitrile. Prunasin + H2O <=> Mandelonitrile + D-Glucose (R02558, EC 3.2.1.21). Catalysed by beta-glucosidase: gba3.
- Long-chain acyl-CoA <=> Long-chain fatty acid. Long-chain acyl-CoA + H2O <=> Long-chain fatty acid + CoA (R09450, EC 3.1.2.2). Catalysed by acyl-coenzyme A thioesterase 1/2/4: acot20 (131527457), acot19 (131533937); acyl-coenzyme A thioesterase THEM4: them4 (131522359); acyl-coenzyme A thioesterase 7: acot7 (131545587).
- Long-chain acyl-CoA <=> Long-chain alcohol. Long-chain acyl-CoA + 2 NADPH + 2 H+ <=> Long-chain alcohol + 2 NADP+ + CoA (R10104, EC 1.2.1.84). Catalysed by alcohol-forming fatty acyl-CoA reductase: far1 (131533966), si:dkey-97m3.1 (131539303).
- Prunasin <=> Amygdalin. Prunasin + D-Glucose <=> Amygdalin + H2O (R02985, EC 3.2.1.21). Catalysed by beta-glucosidase: gba3.
- (S)-3-Hydroxybutanoyl-CoA <=> Crotonoyl-CoA. (S)-3-Hydroxybutanoyl-CoA <=> Crotonoyl-CoA + H2O (R03026, EC 4.2.1.17). Catalysed by enoyl-CoA hydratase: echs1 (131552320); enoyl-CoA hydratase / 3-hydroxyacyl-CoA dehydrogenase / 3,2-trans-enoyl-CoA isomerase: ehhadh; enoyl-CoA hydratase / long-chain 3-hydroxyacyl-CoA dehydrogenase: hadhab (131523450), hadhaa (131526914).
- (S)-2-Methylbutanoyl-CoA <=> 2-Methylbut-2-enoyl-CoA. (S)-2-Methylbutanoyl-CoA + Acceptor <=> 2-Methylbut-2-enoyl-CoA + Reduced acceptor (R03172, EC 1.3.8.1, 1.3.8.5, 1.3.8.7). Catalysed by butyryl-CoA dehydrogenase: acads; acyl-CoA dehydrogenase: acadm; short-chain 2-methylacyl-CoA dehydrogenase: acadsb.
- Links (S)-2-Methylbutanoyl-CoA and CoA. (S)-2-Methylbutanoyl-CoA + Enzyme N6-(dihydrolipoyl)lysine <=> CoA + [Dihydrolipoyllysine-residue (2-methylpropanoyl)transferase] S-(2-methylbutanoyl)dihydrolipoyllysine (R03174, EC 2.3.1.168). Catalysed by 2-oxoisovalerate dehydrogenase E2 component (dihydrolipoyl transacylase): dbt (131529621), 131551069.
- Lathosterol <=> 5alpha-Cholest-8-en-3beta-ol (R03353, EC 5.3.3.5). Catalysed by cholestenol Delta-isomerase: ebp.
- Calcidiol <=> Vitamin D3. Calcidiol + [Oxidized NADPH---hemoprotein reductase] + H2O <=> Vitamin D3 + [Reduced NADPH---hemoprotein reductase] + Oxygen (R03611, EC 1.14.14.24). Catalysed by vitamin D 25-hydroxylase: cyp2r1 (131545049).
- 5-Phosphoribosylamine <=> 5'-Phosphoribosylglycinamide. ATP + 5-Phosphoribosylamine + Glycine <=> ADP + Orthophosphate + 5'-Phosphoribosylglycinamide (R04144, EC 6.3.4.13). Catalysed by phosphoribosylamine--glycine ligase / phosphoribosylglycinamide formyltransferase / phosphoribosylformylglycinamidine cyclo-ligase: gart (131541437).
- 5'-Phosphoribosylglycinamide <=> 5'-Phosphoribosyl-N-formylglycinamide. 10-Formyltetrahydrofolate + 5'-Phosphoribosylglycinamide <=> Tetrahydrofolate + 5'-Phosphoribosyl-N-formylglycinamide (R04325, EC 2.1.2.2). Catalysed by phosphoribosylamine--glycine ligase / phosphoribosylglycinamide formyltransferase / phosphoribosylformylglycinamidine cyclo-ligase: gart.
- 5'-Phosphoribosyl-N-formylglycinamide <=> 2-(Formamido)-N1-(5'-phosphoribosyl)acetamidine. ATP + 5'-Phosphoribosyl-N-formylglycinamide + L-Glutamine + H2O <=> ADP + Orthophosphate + 2-(Formamido)-N1-(5'-phosphoribosyl)acetamidine + L-Glutamate (R04463, EC 6.3.5.3). Catalysed by phosphoribosylformylglycinamidine synthase: pfas (131527159).
- 2-(Formamido)-N1-(5'-phosphoribosyl)acetamidine <=> Aminoimidazole ribotide. ATP + 2-(Formamido)-N1-(5'-phosphoribosyl)acetamidine <=> ADP + Orthophosphate + Aminoimidazole ribotide (R04208, EC 6.3.3.1). Catalysed by phosphoribosylamine--glycine ligase / phosphoribosylglycinamide formyltransferase / phosphoribosylformylglycinamidine cyclo-ligase: gart.
- 1-(5-Phospho-D-ribosyl)-5-amino-4-imidazolecarboxylate <=> Aminoimidazole ribotide. 1-(5-Phospho-D-ribosyl)-5-amino-4-imidazolecarboxylate <=> Aminoimidazole ribotide + CO2 (R04209, EC 4.1.1.21). Catalysed by phosphoribosylaminoimidazole carboxylase / phosphoribosylaminoimidazole-succinocarboxamide synthase: paics (131527253).
- 1-(5-Phospho-D-ribosyl)-5-amino-4-imidazolecarboxylate <=> 1-(5'-Phosphoribosyl)-5-amino-4-(N-succinocarboxamide)-imidazole. ATP + 1-(5-Phospho-D-ribosyl)-5-amino-4-imidazolecarboxylate + L-Aspartate <=> ADP + Orthophosphate + 1-(5'-Phosphoribosyl)-5-amino-4-(N-succinocarboxamide)-imidazole (R04591, EC 6.3.2.6). Catalysed by phosphoribosylaminoimidazole carboxylase / phosphoribosylaminoimidazole-succinocarboxamide synthase: paics.
- 1-(5'-Phosphoribosyl)-5-amino-4-(N-succinocarboxamide)-imidazole <=> 1-(5'-Phosphoribosyl)-5-amino-4-imidazolecarboxamide. 1-(5'-Phosphoribosyl)-5-amino-4-(N-succinocarboxamide)-imidazole <=> Fumarate + 1-(5'-Phosphoribosyl)-5-amino-4-imidazolecarboxamide (R04559, EC 4.3.2.2). Catalysed by adenylosuccinate lyase: adsl (131536184).
- 1-(5'-Phosphoribosyl)-5-amino-4-imidazolecarboxamide <=> 1-(5'-Phosphoribosyl)-5-formamido-4-imidazolecarboxamide. 10-Formyltetrahydrofolate + 1-(5'-Phosphoribosyl)-5-amino-4-imidazolecarboxamide <=> Tetrahydrofolate + 1-(5'-Phosphoribosyl)-5-formamido-4-imidazolecarboxamide (R04560, EC 2.1.2.3). Catalysed by phosphoribosylaminoimidazolecarboxamide formyltransferase / IMP cyclohydrolase: atic.
- (2S,3S)-3-Hydroxy-2-methylbutanoyl-CoA <=> 2-Methylacetoacetyl-CoA. (2S,3S)-3-Hydroxy-2-methylbutanoyl-CoA + NAD+ <=> 2-Methylacetoacetyl-CoA + NADH + H+ (R04203, EC 1.1.1.178, 1.1.1.35). Catalysed by 3-hydroxyacyl-CoA dehydrogenase: hadh; enoyl-CoA hydratase / 3-hydroxyacyl-CoA dehydrogenase / 3,2-trans-enoyl-CoA isomerase: ehhadh; 3-hydroxyacyl-CoA dehydrogenase / 3-hydroxy-2-methylbutyryl-CoA dehydrogenase: hsd17b10 (131532057).
- (2S,3S)-3-Hydroxy-2-methylbutanoyl-CoA <=> 2-Methylbut-2-enoyl-CoA. (2S,3S)-3-Hydroxy-2-methylbutanoyl-CoA <=> 2-Methylbut-2-enoyl-CoA + H2O (R04204, EC 4.2.1.17). Catalysed by enoyl-CoA hydratase: echs1; enoyl-CoA hydratase / 3-hydroxyacyl-CoA dehydrogenase / 3,2-trans-enoyl-CoA isomerase: ehhadh; enoyl-CoA hydratase / long-chain 3-hydroxyacyl-CoA dehydrogenase: hadhab, hadhaa.
- Lathosterol <=> 7-Dehydrocholesterol. Lathosterol + 2 Ferrocytochrome b5 + Oxygen + 2 H+ <=> 7-Dehydrocholesterol + 2 Ferricytochrome b5 + 2 H2O (R07215, EC 1.14.19.20). Catalysed by Delta7-sterol 5-desaturase: sc5d.
- 1,7-Dimethylxanthine <=> 5-Acetylamino-6-formylamino-3-methyluracil (R07940, EC 2.3.1.5). Catalysed by arylamine N-acetyltransferase: zgc:101040 (131524455), 131543707, 131544392.
- 1,7-Dimethylxanthine <=> 1,7-Dimethyluric acid. 1,7-Dimethylxanthine + Oxygen + H2O <=> 1,7-Dimethyluric acid + Hydrogen peroxide (R07977, EC 1.17.3.2). Catalysed by xanthine dehydrogenase/oxidase: xdh (131523324).
- alpha-D-Glucose <=> alpha-D-Glucose 6-phosphate. alpha-D-Glucose + ADP <=> alpha-D-Glucose 6-phosphate + AMP (R09085, EC 2.7.1.147). Catalysed by ADP-dependent glucokinase: adpgk2, adpgk.
- Very-long-chain (3R)-3-hydroxyacyl-CoA <=> Very-long-chain 3-oxoacyl-CoA. Very-long-chain (3R)-3-hydroxyacyl-CoA + NADP+ <=> Very-long-chain 3-oxoacyl-CoA + NADPH + H+ (R10826, EC 1.1.1.330). Catalysed by 17beta-estradiol 17-dehydrogenase / very-long-chain 3-oxoacyl-CoA reductase: hsd17b12a (131534867), hsd20b2 (131540262), hsd17b12b (131544550).
- Very-long-chain (3R)-3-hydroxyacyl-CoA <=> Very-long-chain trans-2,3-dehydroacyl-CoA. Very-long-chain (3R)-3-hydroxyacyl-CoA <=> Very-long-chain trans-2,3-dehydroacyl-CoA + H2O (R10827, EC 4.2.1.134). Catalysed by very-long-chain (3R)-3-hydroxyacyl-CoA dehydratase: hacd3 (131524672), hacd4 (131543352), hacd1 (131543398), hacd2 (131546898).
- Very-long-chain trans-2,3-dehydroacyl-CoA <=> Very-long-chain acyl-CoA. Very-long-chain acyl-CoA + NADP+ <=> Very-long-chain trans-2,3-dehydroacyl-CoA + NADPH + H+ (R10828, EC 1.3.1.93). Catalysed by very-long-chain enoyl-CoA reductase: tecrb (131525560), tecrl2b (131525839), tecrl2a (131532888), tecra (131537403).
- UDP-glucose <=> D-Glucose 1-phosphate. UDP-glucose + H2O <=> UMP + D-Glucose 1-phosphate (R00287, EC 3.6.1.9). Catalysed by ectonucleotide pyrophosphatase/phosphodiesterase family member 1/3: 131526080, enpp1 (131527020).
- UDP-glucose <=> D-Glucose 1-phosphate. UTP + D-Glucose 1-phosphate <=> Diphosphate + UDP-glucose (R00289, EC 2.7.7.9). Catalysed by UTP--glucose-1-phosphate uridylyltransferase: ugp2b (131522770), ugp2a (131540383).
- UDP-glucose <=> Amylose. UDP-glucose + Amylose <=> UDP + Amylose (R00292, EC 2.4.1.11). Catalysed by glycogen synthase: gys1 (131536398), gys2 (131539166); glycogenin: gyg1a (131522170), gyg1b (131532943), gyg2 (131536731).
- D-Fructose <=> D-Fructose 6-phosphate. ATP + D-Fructose <=> ADP + D-Fructose 6-phosphate (R00760, EC 2.7.1.1). Catalysed by hexokinase: hk2, hkdc1, hk1.
- Sucrose <=> D-Fructose. Sucrose + H2O <=> D-Fructose + D-Glucose (R00801, EC 3.2.1.20). Catalysed by maltase-glucoamylase: si (131524618), 131525614; lysosomal alpha-glucosidase: gaa (131536864), gaa2 (131545532); neutral alpha-glucosidase C: ganc (131523715).
- (S)-3-Methyl-2-oxopentanoic acid + Enzyme N6-(lipoyl)lysine <=> [Dihydrolipoyllysine-residue (2-methylpropanoyl)transferase] S-(2-methylbutanoyl)dihydrolipoyllysine + CO2 (R04225, EC 1.2.4.4). Catalysed by 2-oxoisovalerate dehydrogenase E1 component subunit alpha: bckdha (131524792); 2-oxoisovalerate dehydrogenase E1 component subunit beta: bckdhb (131522206).
- Episterol + 2 Ferrocytochrome b5 + Oxygen + 2 H+ <=> 5,7,24(28)-Ergostatrienol + 2 Ferricytochrome b5 + 2 H2O (R07505). Catalysed by Delta7-sterol 5-desaturase: sc5d.
- Enzyme N6-(dihydrolipoyl)lysine + NAD+ <=> Enzyme N6-(lipoyl)lysine + NADH + H+ (R07618, EC 1.8.1.4). Catalysed by dihydrolipoyl dehydrogenase: dldh.

## Other genes on the map
- pdhx (131534216): dihydrolipoamide dehydrogenase-binding protein of pyruvate dehydrogenase complex [K13997]
- bpnt2 (131520365): inositol monophosphatase 3 [K15759; EC 3.1.3.7]

## Modules complete in this genome
- C5 isoprenoid biosynthesis, mevalonate pathway (M00095)
- Heme biosynthesis, animals and fungi, glycine => heme (M00868)
